A KEGG organism pathway
Organism: Clavibacter zhangzhiyongii (Prokaryotes > Bacteria > Actinomycetota > Clavibacter)
Genes are placed on KEGG's reference pathway by orthology. The organism may not use every step.

## Reactions
* Catechol => 2-Hydroxymuconate semialdehyde. Catechol + Oxygen <=> 2-Hydroxymuconate semialdehyde (R00816, EC 1.13.11.2). Catalysed by catechol 2,3-dioxygenase: H9X71_08570.
* 4-Methylcatechol => 2-Hydroxy-5-methyl-cis,cis-muconic semialdehyde. 4-Methylcatechol + Oxygen <=> 2-Hydroxy-5-methyl-cis,cis-muconic semialdehyde (R05295, EC 1.13.11.2). Catalysed by catechol 2,3-dioxygenase: H9X71_08570.
* trans-Cinnamate => cis-3-(3-Carboxyethenyl)-3,5-cyclohexadiene-1,2-diol. trans-Cinnamate + Oxygen + NADH + H+ <=> cis-3-(3-Carboxyethenyl)-3,5-cyclohexadiene-1,2-diol + NAD+ (R06783, EC 1.14.12.19). Catalysed by 3-phenylpropionate/trans-cinnamate dioxygenase ferredoxin component: H9X71_08685.
* 2,3-Dihydroxytoluene => 2-Hydroxy-6-keto-2,4-heptadienoate. 2,3-Dihydroxytoluene + Oxygen <=> 2-Hydroxy-6-keto-2,4-heptadienoate (R04089, EC 1.13.11.2). Catalysed by catechol 2,3-dioxygenase: H9X71_08570.
* Adipate semialdehyde => Adipate. Adipate semialdehyde + NADP+ + H2O <=> Adipate + NADPH + H+ (R05099, EC 1.2.1.4). Catalysed by NADP-dependent aldehyde dehydrogenase: H9X71_03675.
* 3-Vinylcatechol => 2-Hydroxy-6-oxoocta-2,4,7-trienoate. 3-Vinylcatechol + Oxygen <=> 2-Hydroxy-6-oxoocta-2,4,7-trienoate (R05404, EC 1.13.11.2). Catalysed by catechol 2,3-dioxygenase: H9X71_08570.
* Phenylpropanoate => cis-3-(Carboxy-ethyl)-3,5-cyclo-hexadiene-1,2-diol. Phenylpropanoate + Oxygen + NADH + H+ <=> cis-3-(Carboxy-ethyl)-3,5-cyclo-hexadiene-1,2-diol + NAD+ (R06782, EC 1.14.12.19). Catalysed by 3-phenylpropionate/trans-cinnamate dioxygenase ferredoxin component: H9X71_08685.
* 1-Hydroxymethylnaphthalene => 1-Naphthaldehyde. 1-Hydroxymethylnaphthalene + NAD+ <=> 1-Naphthaldehyde + NADH + H+ (R06917, EC 1.1.1.1). Catalysed by alcohol dehydrogenase, propanol-preferring: H9X71_05950.
* (2-Naphthyl)methanol => 2-Naphthaldehyde. (2-Naphthyl)methanol + NAD+ <=> 2-Naphthaldehyde + NADH + H+ (R06927, EC 1.1.1.1). Catalysed by alcohol dehydrogenase, propanol-preferring: H9X71_05950.

The pathway described above: Degradation of aromatic compounds - Clavibacter zhangzhiyongii
KEGG pathway czh01220
Class: Pathway map
